AGORA2 Escherichia coli Jurua 20 10: genome-scale metabolic model of Escherichia coli Jurua 20 10 (version 2.01)
AGORA2 reconstructs the metabolism of human-associated microbes: drafts from KBase/ModelSEED refined with the DEMETER pipeline (Heinken et al. 2023, PMID 36658342).

The model has 3605 reactions, 3125 metabolites and 1373 genes. Metabolites by compartment: cytosol 1997, extracellular space 564, periplasm 564.

Subsystems (reactions, genes):
- Transport, periplasmatic: 1158, 0
- Exchange/demand reaction: 584, 116
- Glycerophospholipid metabolism: 205, 72
- Drug metabolism: 185, 4
- Fatty acid synthesis: 133, 14
- Nucleotide interconversion: 86, 72
- Arginine and proline metabolism: 44, 65
- Cell wall biosynthesis: 39, 37
- Reactions with no subsystem: 39, 19
- Glycolysis/gluconeogenesis: 38, 68
- Phenylalanine metabolism: 35, 40
- Xenobiotics metabolism: 35, 40
- Pyruvate metabolism: 34, 67
- Valine, leucine, and isoleucine metabolism: 32, 36
- Pentose phosphate pathway: 30, 40
- Lipopolysaccharide biosynthesis: 30, 27
- Methionine and cysteine metabolism: 29, 37
- Folate metabolism: 29, 36
- Fructose and mannose metabolism: 29, 48
- Ubiquinone and other terpenoid-quinone biosynthesis: 28, 17
- Pentose and glucuronate interconversions: 27, 46
- Starch and sucrose metabolism: 27, 33
- Citric acid cycle: 26, 40
- Flavonoid, isoflavonoid, and polyphenol metabolism: 23, 21
- Pyrimidine synthesis: 23, 21
- Glycine, serine, alanine, and threonine metabolism: 22, 39
- Lysine metabolism: 21, 24
- Fatty acid oxidation: 21, 20
- Vitamin B12 metabolism: 21, 14
- Glyoxylate and dicarboxylate metabolism: 20, 42
- Terpenoid backbone biosynthesis: 20, 16
- Tyrosine metabolism: 19, 29
- Biotin metabolism: 19, 12
- NAD metabolism: 19, 25
- Tryptophan metabolism: 18, 26
- Peptide metabolism: 18, 9
- Propanoate metabolism: 17, 33
- Purine catabolism: 17, 23
- Aminosugar metabolism: 17, 30
- Pyrimidine catabolism: 16, 19
- Miscellaneous: 16, 29
- Vitamin B2 metabolism: 16, 18
- Histidine metabolism: 16, 18
- Thiamine metabolism: 15, 22
- Galactose metabolism: 15, 20
- Vitamin B6 metabolism: 14, 17
- CoA synthesis: 13, 11
- Glutamate metabolism: 13, 23
- Purine synthesis: 13, 13
- Glutathione metabolism: 12, 23
- Sulfur metabolism: 12, 19
- Alanine and aspartate metabolism: 12, 17
- Sphingolipid metabolism: 10, 6
- Butanoate metabolism: 9, 8
- Urea cycle: 9, 18
- Heme synthesis: 9, 10
- Inositol phosphate metabolism: 9, 9
- Ascorbate and aldarate metabolism: 8, 12
- Beta-alanine metabolism: 8, 19
- Nitrogen metabolism: 7, 6
- Aminobenzoate degradation: 6, 7
- Bile acid metabolism: 6, 2
- Plant polysaccharide degradation: 6, 6
- Nucleotide sugar metabolism: 6, 15
- N-glycan degradation: 6, 5
- Others: 6, 8
- Vitamin A metabolism: 6, 11
- Methane metabolism: 5, 6
- O-glycan degradation: 5, 2
- Unassigned: 5, 8
- Nucleotide salvage pathway: 4, 6
- Phenylpropanoid biosynthesis: 4, 2
- Cholesterol metabolism: 4, 3
- Squalene and cholesterol synthesis: 4, 7
- Geraniol degradation: 4, 9
- Fluorobenzoate degradation: 3, 1
- Benzoate degradation: 3, 2
- Tetrahydrobiopterin metabolism: 3, 2
- Fatty acid biosynthesis: 3, 2
- ROS detoxification: 3, 9
- Zeatin biosynthesis: 2, 2
- Toluene degradation: 2, 3
- Atrazine degradation: 2, 4
- Oxidative phosphorylation: 2, 3
- Steroid metabolism: 2, 4
- Biosynthesis of siderophore group nonribosomal peptides: 2, 2
- Primary amine metabolism: 2, 1
- Diterpenoid biosynthesis: 2, 1
- tRNA Charging: 2, 3
- Bile acid synthesis: 2, 9
- Taurine and hypotaurine metabolism: 2, 6
- Histone phosphorylation: 2, 5
- Limonene and pinene degradation: 2, 3
- Naphthalene degradation: 2, 2
- CoA catabolism: 2, 3
- Carbon fixation pathways in prokaryotes: 1, 4
- Glycine, serine and threonine metabolism: 1, 1
- Transport, extracellular: 1, 0
- C5-branched dibasic acid metabolism: 1, 2
- Nicotine degradation: 1, 1
- Heparan sulfate degradation: 1, 2
- Glycosphingolipid metabolism: 1, 1
- Arachidonic acid metabolism: 1, 2
- D-Arginine and D-ornithine metabolism: 1, 2
- Cyanoamino acid metabolism: 1, 3
- Lipoate metabolism: 1, 2
- Carbon fixation in photosynthetic organisms: 1, 1
- Isoquinoline alkaloid biosynthesis: 1, 1
- Selenoamino acid metabolism: 1, 3